One subsystem of Lactobacillus ruminis strain WC1T17 (Tjmoutinho/Lactobacillus), a genome-scale metabolic model of Ligilactobacillus ruminis: 18 reactions and 5 genes.
The model file names no subsystems; reactions are grouped by the subsystem or pathway that their identifiers have in BiGG, VMH, KEGG or MetaCyc, so a group may be only a fragment of its pathway.

1. Dodecanoyl-[acyl-carrier protein]:malonyl-CoA C-acyltransferase(decarboxylating, oxoacyl- and enoyl-reducing), EC 1.3.1.9, 2.3.1.86
   NADH + 2 H+ + (2E)-Dodecenoyl-[acp] -> NAD + Dodecanoyl-ACP  (cytosol)
   Genes: 1623_._13_._peg_._1031

2. dodecanoyl-[acyl-carrier-protein]:malonyl-[acyl-carrier-protein] C-acyltransferase (decarboxylating), EC 2.3.1.179, 2.3.1.180, 2.3.1.41
   Dodecanoyl-ACP + Malonyl-acyl-carrierprotein- -> CO2 + 3-oxotetradecanoyl-acp + ACP  (cytosol)
   Genes: (1623_._13_._peg_._1021 or 1623_._13_._peg_._1408) and 1623_._13_._peg_._1025

3. [Acyl-carrier-protein] acetyltransferase
   CoA + H+ + hexadecanoyl-acp <-> Palmitoyl-CoA + ACP  (cytosol)
   Genes: 1623_._13_._peg_._1023

4. Malonyl-CoA:[acyl-carrier-protein] S-malonyltransferase, EC 2.3.1.39, 2.3.1.85, 2.3.1.86
   H+ + Malonyl-CoA + ACP <-> CoA + Malonyl-acyl-carrierprotein-  (cytosol)
   Genes: 1623_._13_._peg_._1023

5. butyryl-[acyl-carrier protein]:malonyl-[acyl-carrier-protein] C-acyltransferase (decarboxylating), EC 2.3.1.179, 2.3.1.180, 2.3.1.41
   Butyryl-ACP + Malonyl-acyl-carrierprotein- -> CO2 + 3-Oxohexanoyl-[acp] + ACP  (cytosol)
   Genes: (1623_._13_._peg_._1021 or 1623_._13_._peg_._1408) and 1623_._13_._peg_._1025

6. acetyl-CoA:[acyl-carrier-protein] S-acetyltransferase, EC 2.3.1.179, 2.3.1.180, 2.3.1.38
   Acetyl-CoA + ACP <-> CoA + Acetyl-ACP  (cytosol)
   Genes: (1623_._13_._peg_._1021 or 1623_._13_._peg_._1408) and 1623_._13_._peg_._1025

7. Acyl-[acyl-carrier-protein]:malonyl-[acyl-carrier-protein] C-acyltransferase (decarboxylating), EC 2.3.1.179, 2.3.1.180, 2.3.1.41
   Malonyl-acyl-carrierprotein- + Acetyl-ACP -> CO2 + Acetoacetyl-ACP + ACP  (cytosol)
   Genes: (1623_._13_._peg_._1021 or 1623_._13_._peg_._1408) and 1623_._13_._peg_._1025

8. hexanoyl-[acyl-carrier protein]:malonyl-[acyl-carrier-protein] C-acyltransferase (decarboxylating), EC 2.3.1.179, 2.3.1.180, 2.3.1.41
   H+ + Hexanoyl-ACP + Malonyl-acyl-carrierprotein- -> CO2 + 3-oxooctanoyl-acp + ACP  (cytosol)
   Genes: (1623_._13_._peg_._1021 or 1623_._13_._peg_._1408) and 1623_._13_._peg_._1025

9. Decanoyl-[acyl-carrier protein]:malonyl-[acyl-carrier-protein] C-acyltransferase (decarboxylating), EC 2.3.1.179, 2.3.1.180, 2.3.1.41
   Decanoyl-ACP + Malonyl-acyl-carrierprotein- -> CO2 + 3-oxododecanoyl-acp + ACP  (cytosol)
   Genes: (1623_._13_._peg_._1021 or 1623_._13_._peg_._1408) and 1623_._13_._peg_._1025

10. Tetradecanoyl-[acyl-carrier protein]:malonyl-[acyl-carrier-protein] C-acyltransferase (decarboxylating), EC 2.3.1.179, 2.3.1.180, 2.3.1.41
   Myristoyl-ACP + Malonyl-acyl-carrierprotein- -> CO2 + 3-oxohexadecanoyl-acp + ACP  (cytosol)
   Genes: (1623_._13_._peg_._1021 or 1623_._13_._peg_._1408) and 1623_._13_._peg_._1025

11. Octanoyl-[acyl-carrier protein]:malonyl-[acyl-carrier-protein] C-acyltransferase (decarboxylating), EC 2.3.1.179, 2.3.1.180, 2.3.1.41
   Octanoyl-ACP + Malonyl-acyl-carrierprotein- -> CO2 + 3-oxodecanoyl-acp + ACP  (cytosol)
   Genes: (1623_._13_._peg_._1021 or 1623_._13_._peg_._1408) and 1623_._13_._peg_._1025

12. Decanoyl-[acyl-carrier protein]:malonyl-CoA C-acyltransferase(decarboxylating, oxoacyl- and enoyl-reducing), EC 1.3.1.9, 2.3.1.86
   NADH + 2 H+ + (2E)-Decenoyl-[acp] -> NAD + Decanoyl-ACP  (cytosol)
   Genes: 1623_._13_._peg_._1031

13. Butyryl-[acyl-carrier protein]:malonyl-CoA C-acyltransferase(decarboxylating, oxoacyl- and enoyl-reducing), EC 1.3.1.9, 2.3.1.86
   NADH + 2 H+ + But-2-enoyl-[acyl-carrier protein] -> NAD + Butyryl-ACP  (cytosol)
   Genes: 1623_._13_._peg_._1031

14. rxn07579, EC 1.3.1.-, 1.3.1.9
   NADH + H+ + (2E)-Octadecenoyl-[acp] <-> NAD + Stearoyl-[acyl-carrier protein]  (cytosol)
   Genes: 1623_._13_._peg_._1031

15. Octanoyl-[acyl-carrier protein]:malonyl-CoA C-acyltransferase(decarboxylating, oxoacyl- and enoyl-reducing), EC 1.3.1.9, 2.3.1.86
   NADH + H+ + (2E)-Octenoyl-[acp] -> NAD + Octanoyl-ACP  (cytosol)
   Genes: 1623_._13_._peg_._1031

16. Hexadecanoyl-[acyl-carrier protein]:malonyl-CoA C-acyltransferase(decarboxylating, oxoacyl- and enoyl-reducing), EC 1.3.1.9, 2.3.1.86
   NADH + H+ + (2E)-Hexadecenoyl-[acp] -> NAD + hexadecanoyl-acp  (cytosol)
   Genes: 1623_._13_._peg_._1031

17. Tetradecanoyl-[acyl-carrier protein]:malonyl-CoA C-acyltransferase(decarboxylating, oxoacyl- and enoyl-reducing), EC 1.3.1.9, 2.3.1.86
   NADH + 2 H+ + (2E)-Tetradecenoyl-[acp] -> NAD + Myristoyl-ACP  (cytosol)
   Genes: 1623_._13_._peg_._1031

18. Hexanoyl-[acyl-carrier protein]:malonyl-CoA C-acyltransferase(decarboxylating, oxoacyl- and enoyl-reducing), EC 1.3.1.9, 2.3.1.86
   NADH + H+ + (2E)-Hexenoyl-[acp] -> NAD + Hexanoyl-ACP  (cytosol)
   Genes: 1623_._13_._peg_._1031

Subsystem: Fatty acid biosynthesis